Odoribacter_splanchnicus_1651_6_DSM_20712 (opencobra/cobratoolbox): Tyrosine metabolism
Organism: Odoribacter splanchnicus
4 reactions and 4 genes.

- NAD+ + L-Arogenate <=> NADH + CO2 + L-tyrosine in the cytosol. Arogenate dehydrogenase (NAD+), encoded by 709991.5.peg.2898.
- 2-Oxoglutarate + L-tyrosine <=> L-glutamate(1-) + 3-(4-hydroxyphenyl)pyruvate in the cytosol. tyrosine transaminase (EC 2.6.1.1, 2.6.1.5, 2.6.1.57), encoded by 709991.5.peg.2899 or ((709991.5.peg.3793 or 709991.5.peg.2240)).
- NAD+ + Prephenate => NADH + CO2 + 3-(4-hydroxyphenyl)pyruvate in the cytosol. prephenate dehydrogenase (EC 1.3.1.12), encoded by 709991.5.peg.2898.
- NADP+ + Prephenate => NADPH + CO2 + 3-(4-hydroxyphenyl)pyruvate in the cytosol. PrephenateNADP+ oxidoreductase(decarboxylating) (EC 1.3.1.13), encoded by 709991.5.peg.2898.